GCF_022693485.1 (pascalaldo/bigg_models_data): Nicotinate and nicotinamide metabolism
Organism: an organism or community that the file does not name
3 reactions and 2 genes.
The model file names no subsystems; reactions are grouped by the subsystem or pathway that their identifiers have in BiGG, VMH, KEGG or MetaCyc, so a group may be only a fragment of its pathway.

1. L-aspartate oxidase (ASPO2), EC 1.4.1.21
   L-Aspartate + NAD+ → 2 H+ + Iminoaspartate + NADH  (cytosol)
   Genes: CLOINNGCF_022693485_17200

2. L-aspartate oxidase (ASPO2y), EC 1.4.1.21
   L-Aspartate + NADP+ → 2 H+ + Iminoaspartate + NADPH  (cytosol)
   Genes: CLOINNGCF_022693485_17200

3. NAPRTase (rev) (NAPRT), EC 2.4.2.11
   H+ + Nicotinate + 5-Phospho-alpha-D-ribose 1-diphosphate ⇌ Nicotinate D-ribonucleotide + Diphosphate  (cytosol)
   Genes: CLOINNGCF_022693485_12705

Genes: CLOINNGCF_022693485_17200, CLOINNGCF_022693485_12705